One subsystem of blankName (saracardoso/Metabolic_Models), a genome-scale metabolic model of Homo sapiens: 17 reactions and 33 genes.

- formylglutathione + H+ + NADH ⇌ hydroxymethylglutathione + NAD+ in the cytosol. MAR03933 (EC 1.1.1.284), encoded by ADH5. PMID 18288723.
- formylglutathione + H2O → formate + GSH + H+ in the cytosol. MAR03937 (EC 3.1.2.12), encoded by ESD. PMID 18288723.
- 2 GSH + H2O2 → GSSG + 2 H2O in the cytosol. MAR04116 (EC 1.11.1.9, 1.11.1.15), encoded by GPX7 or PRDX1 or PRDX6 or PRDX5 or GPX8 or PRDX3 or GPX4 or PRDX2 or GPX2 or GPX6 or GPX3 or GPX5 or GPX1. PMID 12427732, 2229017, 25178, 28781, 4209402, 6882790, 7437054. Closed in the default model.
- GSSG + H+ + NADH → 2 GSH + NAD+ in the cytosol. MAR03868 (EC 1.8.1.7), encoded by GSR. PMID 10781871, 12821209, 237878, 31912, 4380255, 8981046, 9621574.
- GSH + H2O → cys-gly + glutamate in the cytosol. MAR04175 (EC 2.3.2.2, 3.4.11.4), encoded by GGT5 or GGT1 or GGTLC2 or GGT7 or GGT2P or GGT6 or GGTLC3. PMID 1968061, 3511062. Closed in the default model.
- cys-gly + H2O → cysteine + glycine in the cytosol. MAR04328 (EC 3.4.11.1, 3.4.11.2), encoded by LAP3 or NPEPPS or ANPEP. PMID 16189153, 9751082. Closed in the default model.
- ATP + cysteine + glutamate → ADP + gamma-glutamyl-cysteine + H+ + Pi in the cytosol. MAR04324 (EC 6.3.2.2), encoded by GCLC and GCLM. PMID 10218110, 10978506.
- ATP + gamma-glutamyl-cysteine + glycine → ADP + GSH + H+ + Pi in the cytosol. MAR04326 (EC 6.3.2.3), encoded by GSS. PMID 10978506, 11080313, 2888673. Closed in the default model.
- alanine [cytosol] + GSH [cytosol] → (5-L-glutamyl)-L-amino acid [extracellular] + cys-gly [extracellular]. MAR08769 (EC 2.3.2.2), encoded by GGT5 or GGT1 or GGTLC2 or GGT7 or GGT2P or GGTLC1 or GGT6.
- (5-L-glutamyl)-L-amino acid [extracellular] → 5-oxoproline [cytosol] + alanine [cytosol]. MAR08770 (EC 2.3.2.4), encoded by GGCT or GGACT.
- 5-oxoproline + ATP + 2 H2O → ADP + glutamate + H+ + Pi in the cytosol. MAR03889 (EC 3.5.2.9), encoded by OPLAH. PMID 10078874, 9516961. Closed in the default model.
- cys-gly + H2O → cysteine + glycine in the extracellular. MAR04329 (EC 3.4.11.1, 3.4.11.2), encoded by LAP3 or NPEPPS or ANPEP. PMID 16189153, 9751082. Closed in the default model.
- gamma-glutamyl-cysteine → 5-oxoproline + cysteine in the cytosol. MAR04708 (EC 2.3.2.4), encoded by GGCT or GGACT. PMID 6137189.
- 2 GSH + H2O2 → GSSG + 2 H2O in the extracellular. MAR04120 (EC 1.11.1.9, 1.11.1.15), encoded by GPX7 or PRDX1 or PRDX6 or PRDX5 or GPX8 or PRDX3 or GPX4 or PRDX2 or GPX2 or GPX6 or GPX3 or GPX5 or GPX1. PMID 12427732, 2229017, 25178, 28781, 4209402, 6882790, 7437054.
- GSH + H2O → cys-gly + glutamate in the extracellular. MAR04176 (EC 2.3.2.2, 3.4.11.4), encoded by GGT5 or GGT1 or GGTLC2 or GGT7 or GGT2P or GGT6 or GGTLC3. PMID 1968061, 3511062. Closed in the default model.
- GSSG + H+ + NADH → 2 GSH + NAD+ in the mitochondria. MAR03869 (EC 1.8.1.7), encoded by GSR. PMID 10781871, 12821209, 237878, 31912, 4380255, 8981046, 9621574.
- 2 GSH + H2O2 → GSSG + 2 H2O in the mitochondria. MAR04121 (EC 1.11.1.9, 1.11.1.15), encoded by GPX7 or PRDX1 or PRDX6 or PRDX5 or GPX8 or PRDX3 or GPX4 or PRDX2 or GPX2 or GPX6 or GPX3 or GPX5 or GPX1. PMID 12427732, 2229017, 25178, 28781, 4209402, 6882790, 7437054. Closed in the default model.

Subsystem: Glutathione metabolism